Fatty acid biosynthesis in Nitrobacter winogradskyi
Subsystem of Nitrobacter_winogradskyi_Nb-255_SEED_model (chaplenf/microBiome-v2.1), a genome-scale metabolic model of Nitrobacter winogradskyi. It holds 38 reactions and 9 genes.
The model file names no subsystems; reactions are grouped by the subsystem or pathway that their identifiers have in BiGG, VMH, KEGG or MetaCyc, so a group may be only a fragment of its pathway.

- ATP + Acetyl-CoA + H2CO3 <-> ADP + Phosphate + H+ + Malonyl-CoA in the cytosol. Acetyl-CoA:carbon-dioxide ligase (ADP-forming) (EC 6.4.1.2), no gene assigned.
- Malonyl-CoA + ACP <-> CoA + Malonyl-acyl-carrierprotein- in the cytosol. malonyl-ACP:[acyl-carrier-protein] transferase (EC 2.3.1.0), encoded by peg.1311.
- hexadecanoyl-acp + Malonyl-acyl-carrierprotein- -> CO2 + ACP + 3-Oxostearoyl-[acp] in the cytosol. 3oxoacyl-acp synthase (c18:0) (EC 2.3.1.-, 2.3.1.179, 2.3.1.41), no gene assigned.
- CoA + hexadecanoyl-acp <-> Palmitoyl-CoA + ACP in the cytosol. hexadecanoyl-ACP:[acyl-carrier-protein] transferase (EC 2.3.1.2), encoded by peg.1311.
- Acetyl-CoA + ACP <-> CoA + Acetyl-ACP in the cytosol. acetyl-CoA:[acyl-carrier-protein] S-acetyltransferase (EC 2.3.1.38), encoded by peg.1307 and peg.1406.
- H+ + Malonyl-acyl-carrierprotein- + Acetyl-ACP -> CO2 + Acetoacetyl-ACP + ACP in the cytosol. Acyl-[acyl-carrier-protein]:malonyl-[acyl-carrier-protein] (EC 2.3.1.41), encoded by (peg.1307 and peg.1406) or (peg.30).
- NADP + (R)-3-Hydroxybutanoyl-[acyl-carrier protein] <-> NADPH + H+ + Acetoacetyl-ACP in the cytosol. (3R)-3-Hydroxybutanoyl-[acyl-carrier protein]:NADP+ oxidoreductase (EC 1.1.1.100), encoded by peg.1309.
- H+ + NADPH + 3-Oxostearoyl-[acp] <-> NADP + 3-Hydroxystearoyl-[acp] in the cytosol. 3oxoacyl-acp reductase (c18:0) (EC 1.1.1.100), no gene assigned.
- 3-Hydroxystearoyl-[acp] <-> H2O + (2E)-Octadecenoyl-[acp] in the cytosol. 3hydroxyacyl-acp dehydratase (c18:0) (EC 4.2.1.-), no gene assigned.
- NADH + H+ + (2E)-Octadecenoyl-[acp] -> NAD + Stearoyl-[acyl-carrier protein] in the cytosol. rxn07579 (EC 1.3.1.-, 1.3.1.9), no gene assigned.
- H+ + Octanoyl-ACP + Malonyl-acyl-carrierprotein- -> CO2 + 3-oxodecanoyl-acp + ACP in the cytosol. Octanoyl-[acyl-carrier protein]:malonyl-[acyl-carrier-protein] (EC 2.3.1.41), encoded by (peg.1307 and peg.1406) or (peg.30).
- NADP + (R)-3-Hydroxydecanoyl-[acyl-carrier protein] <-> NADPH + H+ + 3-oxodecanoyl-acp in the cytosol. (3R)-3-Hydroxydecanoyl-[acyl-carrier-protein]:NADP+ oxidoreductase (EC 1.1.1.100), encoded by peg.1309.
- H+ + Dodecanoyl-ACP + Malonyl-acyl-carrierprotein- -> CO2 + 3-oxotetradecanoyl-acp + ACP in the cytosol. dodecanoyl-[acyl-carrier-protein]:malonyl-[acyl-carrier-protein] (EC 2.3.1.41), encoded by (peg.1307 and peg.1406) or (peg.30).
- NADP + HMA <-> NADPH + H+ + 3-oxotetradecanoyl-acp in the cytosol. (3R)-3-Hydroxytetradecanoyl-[acyl-carrier-protein]:NADP+ (EC 1.1.1.100), encoded by peg.1309.
- H+ + Hexanoyl-ACP + Malonyl-acyl-carrierprotein- -> CO2 + 3-oxooctanoyl-acp + ACP in the cytosol. hexanoyl-[acyl-carrier protein]:malonyl-[acyl-carrier-protein] (EC 2.3.1.41), encoded by (peg.1307 and peg.1406) or (peg.30).
- NADP + (R)-3-Hydroxyoctanoyl-[acyl-carrier protein] <-> NADPH + H+ + 3-oxooctanoyl-acp in the cytosol. (3R)-3-Hydroxyoctanoyl-[acyl-carrier-protein]:NADP+ oxidoreductase (EC 1.1.1.100), encoded by peg.1309.
- H+ + Myristoyl-ACP + Malonyl-acyl-carrierprotein- -> CO2 + 3-oxohexadecanoyl-acp + ACP in the cytosol. Tetradecanoyl-[acyl-carrier protein]:malonyl-[acyl-carrier-protein] (EC 2.3.1.41), encoded by (peg.1307 and peg.1406) or (peg.30).
- NADP + R-3-hydroxypalmitoyl-acyl-carrierprotein- <-> NADPH + H+ + 3-oxohexadecanoyl-acp in the cytosol. (3R)-3-Hydroxypalmitoyl-[acyl-carrier-protein]:NADP+ oxidoreductase (EC 1.1.1.100), encoded by peg.1309.
- H+ + Decanoyl-ACP + Malonyl-acyl-carrierprotein- -> CO2 + 3-oxododecanoyl-acp + ACP in the cytosol. Decanoyl-[acyl-carrier protein]:malonyl-[acyl-carrier-protein] (EC 2.3.1.41), encoded by (peg.1307 and peg.1406) or (peg.30).
- NADP + D-3-Hydroxydodecanoyl-[acp] <-> NADPH + H+ + 3-oxododecanoyl-acp in the cytosol. (3R)-3-Hydroxydodecanoyl-[acyl-carrier-protein]:NADP+ oxidoreductase (EC 1.1.1.100), encoded by peg.1309.
- H+ + Butyryl-ACP + Malonyl-acyl-carrierprotein- -> CO2 + 3-Oxohexanoyl-[acp] + ACP in the cytosol. butyryl-[acyl-carrier protein]:malonyl-[acyl-carrier-protein] (EC 2.3.1.41), encoded by (peg.1307 and peg.1406) or (peg.30).
- NADP + D-3-Hydroxyhexanoyl-[acp] <-> NADPH + H+ + 3-Oxohexanoyl-[acp] in the cytosol. (3R)-3-Hydroxyhexanoyl-[acyl-carrier-protein]:NADP+ oxidoreductase (EC 1.1.1.100), encoded by peg.1309.
- D-3-Hydroxydodecanoyl-[acp] <-> H2O + (2E)-Dodecenoyl-[acp] in the cytosol. (3R)-3-Hydroxybutanoyl-[acyl-carrier-protein] hydro-lyase (EC 2.3.1.85), encoded by (peg.2007) or (peg.2041) or (peg.31).
- NADH + H+ + (2E)-Dodecenoyl-[acp] -> NAD + Dodecanoyl-ACP in the cytosol. Dodecanoyl-[acyl-carrier protein]:malonyl-CoA (EC 1.3.1.9), encoded by peg.29.
- (R)-3-Hydroxyoctanoyl-[acyl-carrier protein] <-> H2O + (2E)-Octenoyl-[acp] in the cytosol. (3R)-3-Hydroxybutanoyl-[acyl-carrier-protein] hydro-lyase (EC 2.3.1.85), encoded by (peg.2007) or (peg.2041) or (peg.31).
- NADH + H+ + (2E)-Octenoyl-[acp] -> NAD + Octanoyl-ACP in the cytosol. Octanoyl-[acyl-carrier protein]:malonyl-CoA (EC 1.3.1.9), encoded by peg.29.
- R-3-hydroxypalmitoyl-acyl-carrierprotein- <-> H2O + (2E)-Hexadecenoyl-[acp] in the cytosol. (3R)-3-Hydroxypalmitoyl-[acyl-carrier-protein] hydro-lyase (EC 2.3.1.85), encoded by (peg.2007) or (peg.2041) or (peg.31).
- NADH + H+ + (2E)-Hexadecenoyl-[acp] -> NAD + hexadecanoyl-acp in the cytosol. Hexadecanoyl-[acyl-carrier protein]:malonyl-CoA (EC 1.3.1.9), encoded by peg.29.
- H2O + hexadecanoyl-acp -> H+ + Palmitate + ACP in the cytosol. Oleoyl-[acyl-carrier-protein] hydrolase (EC 2.3.1.85, 3.1.2.14), no gene assigned.
- ATP + CoA + H+ + Palmitate -> PPi + AMP + Palmitoyl-CoA in the cytosol. Palmitate:CoA ligase (AMP-forming) (EC 6.2.1.3), no gene assigned.
- (R)-3-Hydroxybutanoyl-[acyl-carrier protein] <-> H2O + But-2-enoyl-[acyl-carrier protein] in the cytosol. (3R)-3-Hydroxybutanoyl-[acyl-carrier-protein] hydro-lyase (EC 4.2.1.58), encoded by (peg.2007) or (peg.2041) or (peg.31).
- NADH + H+ + But-2-enoyl-[acyl-carrier protein] -> NAD + Butyryl-ACP in the cytosol. Butyryl-[acyl-carrier protein]:malonyl-CoA (EC 1.3.1.9), encoded by peg.29.
- HMA <-> H2O + (2E)-Tetradecenoyl-[acp] in the cytosol. (3R)-3-Hydroxypalmitoyl-[acyl-carrier-protein] hydro-lyase (EC 2.3.1.85), encoded by (peg.2007) or (peg.2041) or (peg.31).
- NADH + H+ + (2E)-Tetradecenoyl-[acp] -> NAD + Myristoyl-ACP in the cytosol. Tetradecanoyl-[acyl-carrier protein]:malonyl-CoA (EC 1.3.1.9), encoded by peg.29.
- (R)-3-Hydroxydecanoyl-[acyl-carrier protein] <-> H2O + (2E)-Decenoyl-[acp] in the cytosol. (3R)-3-Hydroxybutanoyl-[acyl-carrier-protein] hydro-lyase (EC 2.3.1.85), encoded by (peg.2007) or (peg.2041) or (peg.31).
- NADH + H+ + (2E)-Decenoyl-[acp] -> NAD + Decanoyl-ACP in the cytosol. Decanoyl-[acyl-carrier protein]:malonyl-CoA (EC 1.3.1.9), encoded by peg.29.
- D-3-Hydroxyhexanoyl-[acp] <-> H2O + (2E)-Hexenoyl-[acp] in the cytosol. (3R)-3-Hydroxybutanoyl-[acyl-carrier-protein] hydro-lyase (EC 2.3.1.85), encoded by (peg.2007) or (peg.2041) or (peg.31).
- NADH + H+ + (2E)-Hexenoyl-[acp] -> NAD + Hexanoyl-ACP in the cytosol. Hexanoyl-[acyl-carrier protein]:malonyl-CoA (EC 1.3.1.9), encoded by peg.29.

Genes: peg.1307, peg.1406, peg.30, peg.1309, peg.29, peg.1311, peg.2007, peg.2041, peg.31